Glycerol Metabolism (SMP0438364)

Organism: Bacteroides fragilis NCTC 9343
Category: Metabolite Pathway / Metabolic
Propagated by homology from SMP0000931

Description
Glycerol metabolism starts with glycerol is introduced into the cytoplasm through a glycerol channel GlpF Glycerol is then phosphorylated through an ATP mediated glycerol kinase resulting in a Glycerol 3-phosphate. This compound can also be obtained through a glycerophosphodiester reacting with water through a glycerophosphoryl diester phosphodiesterase or it can also be introduced into the cytoplasm through a glycerol-3-phosphate:phosphate antiporter. Glycerol 3-phosphate is then metabolized into a dihydroxyacetone phosphate in both aerobic or anaerobic conditions. In anaerobic conditions the metabolism is done through the reaction of glycerol 3-phosphate with a menaquinone mediated by a glycerol-3-phosphate dehydrogenase protein complex. In aerobic conditions, the metabolism is done through the reaction of glycerol 3-phosphate with ubiquinone mediated by a glycerol-3-phosphate dehydrogenase [NAD(P]+]. Dihydroxyacetone phosphate is then introduced into the fructose metabolism by turning a dihydroxyacetone into an isomer through a triosephosphate isomerase resulting in a D-glyceraldehyde 3-phosphate which in turn reacts with a phosphate through a NAD dependent Glyceraldehyde 3-phosphate dehydrogenase resulting in a glyceric acid 1,3-biphosphate. This compound is desphosphorylated by a phosphoglycerate kinase resulting in a 3-phosphoglyceric acid.This compound in turn can either react with a 2,3-bisphosphoglycerate-independent phosphoglycerate mutase or a 2,3-bisphosphoglycerate-independent phosphoglycerate mutase resulting in a 2-phospho-D-glyceric acid. This compound interacts with an enolase resulting in a phosphoenolpyruvic acid and water. Phosphoenolpyruvic acid can react either through a AMP driven phosphoenoylpyruvate synthase or a ADP driven pyruvate kinase protein complex resulting in a pyruvic acid. Pyruvic acid reacts with CoA through a NAD driven pyruvate dehydrogenase complex resulting in a carbon dioxide and a Acetyl-CoA which gets incorporated into the TCA cycle pathway.